BV (cumbof/muODE): glycolysis III (from glucose)
Organism: an organism or community that the file does not name
77 reactions and 20 genes.

- D-Glucose + ATP => H+ + ADP + D-glucose-6-phosphate in the cytosol. ATP:D-glucose 6-phosphotransferase (EC 2.7.1.1, 2.7.1.2), encoded by CP000139_1_198.
- D-glucose-6-phosphate <=> D-fructose-6-phosphate in the cytosol. D-glucose-6-phosphate aldose-ketose-isomerase (EC 5.3.1.9), encoded by CP000139_1_1124 or CP000139_1_1827 or CP000139_1_4136.
- ATP + D-fructose-6-phosphate => H+ + ADP + D-fructose-1,6-bisphosphate in the cytosol. ATP:D-fructose-6-phosphate 1-phosphotransferase (EC 2.7.1.11), encoded by CP000139_1_1052 or CP000139_1_1961 or CP000139_1_1996 or CP000139_1_3549.
- D-fructose-1,6-bisphosphate <=> Glycerone-phosphate + Glyceraldehyde3-phosphate in the cytosol. D-fructose-1,6-bisphosphate D-glyceraldehyde-3-phosphate-lyase (glycerone-phosphate-forming) (EC 4.1.2.13), encoded by CP000139_1_1701 or CP000139_1_1923 or CP000139_1_3553.
- Glyceraldehyde3-phosphate <=> Glycerone-phosphate in the cytosol. D-glyceraldehyde-3-phosphate aldose-ketose-isomerase (EC 5.3.1.1), encoded by CP000139_1_480.
- Sedoheptulose 1,7-bisphosphate <=> Glycerone-phosphate + D-Erythrose4-phosphate in the cytosol. Sedoheptulose 1,7-bisphosphate D-glyceraldehyde-3-phosphate-lyase (EC 4.1.2.13), encoded by CP000139_1_1701 or CP000139_1_1923 or CP000139_1_3553.
- D-fructose-1-phosphate <=> Glycerone-phosphate + D-Glyceraldehyde in the cytosol. D-Fructose 1-phosphate D-glyceraldehyde-3-phosphate-lyase (EC 4.1.2.13), encoded by CP000139_1_1701 or CP000139_1_1923 or CP000139_1_3553.
- 1,6-di-O-phosphonato-beta-D-fructofuranose <=> Glycerone-phosphate + Glyceraldehyde3-phosphate in the cytosol. beta-D-fructose-1,6-bisphosphate D-glyceraldehyde-3-phosphate-lyase (glycerone-phosphate-forming) (EC 4.1.2.13), encoded by CP000139_1_1701 or CP000139_1_1923 or CP000139_1_3553.
- Phosphate + NAD + Glyceraldehyde3-phosphate <=> H+ + NADH + 1,3-Bisphospho-D-glycerate in the cytosol. D-Glyceraldehyde-3-phosphate:NAD+ oxidoreductase(phosphorylating) (EC 1.2.1.12), encoded by CP000139_1_3612.
- ATP + 3-Phosphoglycerate <=> ADP + 1,3-Bisphospho-D-glycerate in the cytosol. ATP:3-phospho-D-glycerate 1-phosphotransferase (EC 2.7.2.3), encoded by CP000139_1_2222.
- H+ + 1,3-Bisphospho-D-glycerate => DPG in the cytosol. 3-phospho-D-glycerate 1,2-phosphomutase (EC 5.4.2.11), encoded by CP000139_1_1924 or CP000139_1_3552.
- H2O + DPG => 2 H+ + Phosphate + 3-Phosphoglycerate in the cytosol. 2,3-bisphospho-D-glycerate 2-phosphohydrolase (EC 5.4.2.11), encoded by CP000139_1_1924 or CP000139_1_3552.
- 2-Phospho-D-glycerate <=> 3-Phosphoglycerate in the cytosol. 2-Phospho-D-glycerate 2,3-phosphomutase (EC 5.4.2.12), encoded by CP000139_1_1397 or CP000139_1_1924 or CP000139_1_2070 or CP000139_1_3552.
- CTP + D-fructose-6-phosphate => H+ + CDP + D-fructose-1,6-bisphosphate in the cytosol. CTP:D-fructose-6-phosphate 1-phosphotransferase (EC 2.7.1.11), encoded by CP000139_1_1052 or CP000139_1_1961 or CP000139_1_1996 or CP000139_1_3549.
- H+ + Phosphoenolpyruvate + CDP => Pyruvate + CTP in the cytosol. CTP:pyruvate 2-O-phosphotransferase (EC 2.7.1.40), encoded by CP000139_1_885.
- CTP + Sedoheptulose7-phosphate => H+ + CDP + Sedoheptulose 1,7-bisphosphate in the cytosol. CTP:Sedoheptulose 7-phosphate 1-phosphotransferase (EC 2.7.1.11), encoded by CP000139_1_1052 or CP000139_1_1961 or CP000139_1_1996 or CP000139_1_3549.
- CTP + D-Tagatose 6-phosphate => H+ + CDP + D-Tagatose 1,6-biphosphate in the cytosol. CTP:D-Tagatose 6-phosphate 1-phosphotransferase (EC 2.7.1.11), encoded by CP000139_1_1052 or CP000139_1_1961 or CP000139_1_1996 or CP000139_1_3549.
- CTP + 6-O-phosphonato-beta-D-fructofuranose => H+ + CDP + 1,6-di-O-phosphonato-beta-D-fructofuranose in the cytosol. CTP:D-fructose-6-phosphate 1-phosphotransferase (EC 2.7.1.11), encoded by CP000139_1_1052 or CP000139_1_1961 or CP000139_1_1996 or CP000139_1_3549.
- UTP + D-fructose-6-phosphate => H+ + UDP + D-fructose-1,6-bisphosphate in the cytosol. UTP:D-fructose-6-phosphate 1-phosphotransferase (EC 2.7.1.11), encoded by CP000139_1_1052 or CP000139_1_1961 or CP000139_1_1996 or CP000139_1_3549.
- ITP + D-fructose-6-phosphate => H+ + IDP + D-fructose-1,6-bisphosphate in the cytosol. ITP:D-fructose-6-phosphate 1-phosphotransferase (EC 2.7.1.11), encoded by CP000139_1_1052 or CP000139_1_1961 or CP000139_1_1996 or CP000139_1_3549.
- H+ + Phosphoenolpyruvate + IDP => Pyruvate + ITP in the cytosol. ITP:pyruvate 2-O-phosphotransferase (EC 2.7.1.40), encoded by CP000139_1_885.
- D-Glucose + ITP => H+ + D-glucose-6-phosphate + IDP in the cytosol. ITP:D-glucose 6-phosphotransferase (EC 2.7.1.1, 2.7.1.2), encoded by CP000139_1_198.
- D-glucose-6-phosphate <=> beta-D-Glucose 6-phosphate in the cytosol. alpha-D-Glucose 6-phosphate ketol-isomerase (EC 5.3.1.9), encoded by CP000139_1_1124 or CP000139_1_1827 or CP000139_1_4136.
- beta-D-Glucose 6-phosphate <=> D-fructose-6-phosphate in the cytosol. beta-D-Glucose 6-phosphate ketol-isomerase (EC 5.3.1.9), encoded by CP000139_1_1124 or CP000139_1_1827 or CP000139_1_4136.
- D-Fructose + ITP => H+ + IDP + D-fructose-6-phosphate in the cytosol. ITP:D-fructose 6-phosphotransferase (EC 2.7.1.1, 2.7.1.2), encoded by CP000139_1_198.
- ITP + D-Mannose => H+ + IDP + D-mannose-6-phosphate in the cytosol. ITP:D-mannose 6-phosphotransferase (EC 2.7.1.1, 2.7.1.2), encoded by CP000139_1_198.
- ITP + Sedoheptulose7-phosphate => H+ + IDP + Sedoheptulose 1,7-bisphosphate in the cytosol. ITP:Sedoheptulose 7-phosphate 1-phosphotransferase (EC 2.7.1.11), encoded by CP000139_1_1052 or CP000139_1_1961 or CP000139_1_1996 or CP000139_1_3549.
- ITP + GLUM => H+ + IDP + D-Glucosamine phosphate in the cytosol. ITP:D-glucosamine 6-phosphotransferase (EC 2.7.1.1, 2.7.1.2), encoded by CP000139_1_198.
- ITP + D-Hexose => IDP + D-Hexose 6-phosphate in the cytosol. ITP:D-hexose 6-phosphotransferase (EC 2.7.1.1, 2.7.1.2), encoded by CP000139_1_198.
- ITP + Sorbitol => H+ + IDP + Sorbitol 6-phosphate in the cytosol. ITP:D-hexose 6-phosphotransferase (EC 2.7.1.1, 2.7.1.2), encoded by CP000139_1_198.
- ITP + D-Tagatose 6-phosphate => H+ + IDP + D-Tagatose 1,6-biphosphate in the cytosol. ITP:D-Tagatose 6-phosphate 1-phosphotransferase (EC 2.7.1.11), encoded by CP000139_1_1052 or CP000139_1_1961 or CP000139_1_1996 or CP000139_1_3549.
- ITP + ALPHA-D-GLUCOSE => H+ + IDP + 6-O-phosphonato-alpha-D-glucopyranose in the cytosol. ITP:D-glucose 6-phosphotransferase (EC 2.7.1.1, 2.7.1.2), encoded by CP000139_1_198.
- 6-O-phosphonato-alpha-D-glucopyranose <=> 6-O-phosphonato-beta-D-fructofuranose in the cytosol. alpha-D-Glucose 6-phosphate ketol-isomerase (EC 5.3.1.9), encoded by CP000139_1_1124 or CP000139_1_1827 or CP000139_1_4136.
- UTP + 6-O-phosphonato-beta-D-fructofuranose => H+ + UDP + 1,6-di-O-phosphonato-beta-D-fructofuranose in the cytosol. UTP:D-fructose-6-phosphate 1-phosphotransferase (EC 2.7.1.11), encoded by CP000139_1_1052 or CP000139_1_1961 or CP000139_1_1996 or CP000139_1_3549.
- ITP + 6-O-phosphonato-beta-D-fructofuranose => H+ + IDP + 1,6-di-O-phosphonato-beta-D-fructofuranose in the cytosol. ITP:D-fructose-6-phosphate 1-phosphotransferase (EC 2.7.1.11), encoded by CP000139_1_1052 or CP000139_1_1961 or CP000139_1_1996 or CP000139_1_3549.
- ATP + 6-O-phosphonato-beta-D-fructofuranose => H+ + ADP + 1,6-di-O-phosphonato-beta-D-fructofuranose in the cytosol. ATP:D-fructose-6-phosphate 1-phosphotransferase (EC 2.7.1.11), encoded by CP000139_1_1052 or CP000139_1_1961 or CP000139_1_1996 or CP000139_1_3549.
- beta-D-Glucose + ITP => H+ + IDP + beta-D-Glucose 6-phosphate in the cytosol. ITP:D-glucose 6-phosphotransferase (EC 2.7.1.1, 2.7.1.2), encoded by CP000139_1_198.
- D-Fructose + ITP => H+ + IDP + 6-O-phosphonato-beta-D-fructofuranose in the cytosol. ITP:D-fructose 6-phosphotransferase (EC 2.7.1.1, 2.7.1.2), encoded by CP000139_1_198.
- ITP + ALPHA-D-MANNOSE => H+ + IDP + D-mannose-6-phosphate in the cytosol. ITP:D-mannose 6-phosphotransferase (EC 2.7.1.1, 2.7.1.2), encoded by CP000139_1_198.
- ITP + beta-D-Mannose => H+ + IDP + D-mannose-6-phosphate in the cytosol. ITP:D-mannose 6-phosphotransferase (EC 2.7.1.1, 2.7.1.2), encoded by CP000139_1_198.
- ITP + beta-D-Glucosamine => H+ + IDP + D-Glucosamine phosphate in the cytosol. ITP:D-glucosamine 6-phosphotransferase (EC 2.7.1.1, 2.7.1.2), encoded by CP000139_1_198.
- 2-Phospho-D-glycerate <=> H2O + Phosphoenolpyruvate in the cytosol. 2-phospho-D-glycerate hydro-lyase (phosphoenolpyruvate-forming) (EC 4.2.1.11), encoded by CP000139_1_2667.
- H+ + ADP + Phosphoenolpyruvate => Pyruvate + ATP in the cytosol. ATP:pyruvate 2-O-phosphotransferase (EC 2.7.1.40), encoded by CP000139_1_885.
- H+ + Phosphoenolpyruvate + GDP => Pyruvate + GTP in the cytosol. GTP:pyruvate 2-O-phosphotransferase (EC 2.7.1.40), encoded by CP000139_1_885.
- H+ + UDP + Phosphoenolpyruvate => Pyruvate + UTP in the cytosol. UTP:pyruvate 2-O-phosphotransferase (EC 2.7.1.40), encoded by CP000139_1_885.
- UTP + Sedoheptulose7-phosphate => H+ + UDP + Sedoheptulose 1,7-bisphosphate in the cytosol. UTP:Sedoheptulose 7-phosphate 1-phosphotransferase (EC 2.7.1.11), encoded by CP000139_1_1052 or CP000139_1_1961 or CP000139_1_1996 or CP000139_1_3549.
- UTP + D-Tagatose 6-phosphate => H+ + UDP + D-Tagatose 1,6-biphosphate in the cytosol. UTP:D-Tagatose 6-phosphate 1-phosphotransferase (EC 2.7.1.11), encoded by CP000139_1_1052 or CP000139_1_1961 or CP000139_1_1996 or CP000139_1_3549.
- H+ + Phosphoenolpyruvate + dADP => Pyruvate + dATP in the cytosol. dATP:pyruvate 2-O-phosphotransferase (EC 2.7.1.40), encoded by CP000139_1_885.
- D-Glucose + dATP => H+ + D-glucose-6-phosphate + dADP in the cytosol. dATP:D-glucose 6-phosphotransferase (EC 2.7.1.1, 2.7.1.2), encoded by CP000139_1_198.
- D-Fructose + dATP => H+ + D-fructose-6-phosphate + dADP in the cytosol. dATP:D-fructose 6-phosphotransferase (EC 2.7.1.1, 2.7.1.2), encoded by CP000139_1_198.
- dATP + D-Mannose => H+ + dADP + D-mannose-6-phosphate in the cytosol. dATP:D-mannose 6-phosphotransferase (EC 2.7.1.1, 2.7.1.2), encoded by CP000139_1_198.
- dATP + GLUM => H+ + D-Glucosamine phosphate + dADP in the cytosol. dATP:D-glucosamine 6-phosphotransferase (EC 2.7.1.1, 2.7.1.2), encoded by CP000139_1_198.
- dATP + D-Hexose => dADP + D-Hexose 6-phosphate in the cytosol. dATP:D-hexose 6-phosphotransferase (EC 2.7.1.1, 2.7.1.2), encoded by CP000139_1_198.
- dATP + Sorbitol => H+ + dADP + Sorbitol 6-phosphate in the cytosol. dATP:D-hexose 6-phosphotransferase (EC 2.7.1.1, 2.7.1.2), encoded by CP000139_1_198.
- dATP + ALPHA-D-GLUCOSE => H+ + dADP + 6-O-phosphonato-alpha-D-glucopyranose in the cytosol. dATP:D-glucose 6-phosphotransferase (EC 2.7.1.1, 2.7.1.2), encoded by CP000139_1_198.
- beta-D-Glucose + dATP => H+ + dADP + beta-D-Glucose 6-phosphate in the cytosol. dATP:D-glucose 6-phosphotransferase (EC 2.7.1.1, 2.7.1.2), encoded by CP000139_1_198.
- D-Fructose + dATP => H+ + dADP + 6-O-phosphonato-beta-D-fructofuranose in the cytosol. dATP:D-fructose 6-phosphotransferase (EC 2.7.1.1, 2.7.1.2), encoded by CP000139_1_198.
- dATP + ALPHA-D-MANNOSE => H+ + dADP + D-mannose-6-phosphate in the cytosol. dATP:D-mannose 6-phosphotransferase (EC 2.7.1.1, 2.7.1.2), encoded by CP000139_1_198.
- dATP + beta-D-Mannose => H+ + dADP + D-mannose-6-phosphate in the cytosol. dATP:D-mannose 6-phosphotransferase (EC 2.7.1.1, 2.7.1.2), encoded by CP000139_1_198.
- dATP + beta-D-Glucosamine => H+ + D-Glucosamine phosphate + dADP in the cytosol. dATP:D-glucosamine 6-phosphotransferase (EC 2.7.1.1, 2.7.1.2), encoded by CP000139_1_198.
- H+ + Phosphoenolpyruvate + dGDP => Pyruvate + dGTP in the cytosol. dGTP:pyruvate 2-O-phosphotransferase (EC 2.7.1.40), encoded by CP000139_1_885.
- H+ + Phosphoenolpyruvate + NDP => Pyruvate + NTP in the cytosol. NTP:pyruvate O2-phosphotransferase (EC 2.7.1.40), encoded by CP000139_1_885.
- ATP + D-Fructose => H+ + ADP + D-fructose-6-phosphate in the cytosol. ATP:D-fructose 6-phosphotransferase (EC 2.7.1.1, 2.7.1.2), encoded by CP000139_1_198.
- ATP + D-Mannose => H+ + ADP + D-mannose-6-phosphate in the cytosol. ATP:D-mannose 6-phosphotransferase (EC 2.7.1.1, 2.7.1.2), encoded by CP000139_1_198.
- beta-D-Glucose + ATP => H+ + ADP + beta-D-Glucose 6-phosphate in the cytosol. ATP:beta-D-glucose 6-phosphotransferase (EC 2.7.1.1, 2.7.1.2), encoded by CP000139_1_198.
- ATP + Sedoheptulose7-phosphate => H+ + ADP + Sedoheptulose 1,7-bisphosphate in the cytosol. ATP:Sedoheptulose 7-phosphate 1-phosphotransferase (EC 2.7.1.11), encoded by CP000139_1_1052 or CP000139_1_1961 or CP000139_1_1996 or CP000139_1_3549.
- ATP + GLUM => H+ + ADP + D-Glucosamine phosphate in the cytosol. ATP:D-glucosamine 6-phosphotransferase (EC 2.7.1.1, 2.7.1.2), encoded by CP000139_1_198.
- ATP + D-Hexose => ADP + D-Hexose 6-phosphate in the cytosol. ATP:D-hexose 6-phosphotransferase (EC 2.7.1.1, 2.7.1.2), encoded by CP000139_1_198.
- ATP + Sorbitol => H+ + ADP + Sorbitol 6-phosphate in the cytosol. ATP:D-hexose 6-phosphotransferase (EC 2.7.1.1, 2.7.1.2), encoded by CP000139_1_198.
- ATP + D-Tagatose 6-phosphate => H+ + ADP + D-Tagatose 1,6-biphosphate in the cytosol. ATP:D-tagatose-6-phosphate 1-phosphotransferase (EC 2.7.1.11), encoded by CP000139_1_1052 or CP000139_1_1961 or CP000139_1_1996 or CP000139_1_3549.
- 3-Phospho-D-erythronate <=> H2O + Phosphoenol-4-deoxy-3-tetrulosonate in the cytosol. 3-Phospho-D-erythronate hydro-lyase (EC 4.2.1.11), encoded by CP000139_1_2667.
- ATP + D-Fructose => H+ + ADP + 6-O-phosphonato-beta-D-fructofuranose in the cytosol. ATP:D-fructose 6-phosphotransferase (EC 2.7.1.1, 2.7.1.2), encoded by CP000139_1_198.
- ATP + ALPHA-D-MANNOSE => H+ + ADP + D-mannose-6-phosphate in the cytosol. ATP:D-mannose 6-phosphotransferase (EC 2.7.1.1, 2.7.1.2), encoded by CP000139_1_198.
- ATP + beta-D-Mannose => H+ + ADP + D-mannose-6-phosphate in the cytosol. ATP:D-mannose 6-phosphotransferase (EC 2.7.1.1, 2.7.1.2), encoded by CP000139_1_198.
- ATP + ALPHA-D-GLUCOSE => H+ + ADP + 6-O-phosphonato-alpha-D-glucopyranose in the cytosol. ATP:alpha-D-glucose 6-phosphotransferase (EC 2.7.1.1, 2.7.1.2), encoded by CP000139_1_198.
- ATP + beta-D-Glucosamine => H+ + ADP + D-Glucosamine phosphate in the cytosol. ATP:D-glucosamine 6-phosphotransferase (EC 2.7.1.1, 2.7.1.2), encoded by CP000139_1_198.
- ATP + FRUCTOSE => H+ + ADP + 6-O-phosphonato-beta-D-fructofuranose in the cytosol. ATP:D-fructose 6-phosphotransferase (EC 2.7.1.1, 2.7.1.2), encoded by CP000139_1_198.